Ubiquinone and other terpenoid-quinone biosynthesis - Corynebacterium pseudotuberculosis 42/02-A
KEGG pathway cos00130
Organism: Corynebacterium pseudotuberculosis 42/02-A (Prokaryotes > Bacteria > Actinomycetota > Corynebacterium)
Genes are placed on KEGG's reference pathway by orthology. The organism may not use every step.
Class: Metabolism > Metabolism of cofactors and vitamins

Ubiquinone (UQ), also called coenzyme Q, and plastoquinone (PQ) are electron carriers in oxidative phosphorylation and photosynthesis, respectively. The quinoid nucleus of ubiquinone is derived from the shikimate pathway; 4-hydroxybenzoate is directly formed from chorismate in bacteria, while it can be formed from either chorismate or tyrosine in yeast. The following biosynthesis of terpenoid moiety involves reactions of prenylation, decarboxylation, and three hydroxylations alternating with three methylations. The order of these reactions are somewhat different between bacteria and yeast. Phylloquinone (vitamin K1), menaquinone (vitamin K2), and tocopherol (vitamin E) are fat-soluble vitamins. Phylloquinone is a compound present in all photosynthetic plants serving as a cofactor for photosystem I-mediated electron transport. Menaquinone is an obligatory component of the electron-transfer pathway in bacteria.

Menaquinone biosynthesis, chorismate (+ polyprenyl-PP) => menaquinol (module M00116, partly present)
Step 1: Chorismate <=> Isochorismate (R01717, EC 5.4.4.2). Catalysed by isochorismate synthase: menF (Cp4202_0892).
Step 2: Isochorismate => 2-Succinyl-5-enolpyruvyl-6-hydroxy-3-cyclohexene-1-carboxylate. Isochorismate + 2-Oxoglutarate <=> 2-Succinyl-5-enolpyruvyl-6-hydroxy-3-cyclohexene-1-carboxylate + CO2 (R08165, EC 2.2.1.9). Catalysed by 2-succinyl-5-enolpyruvyl-6-hydroxy-3-cyclohexene-1-carboxylate synthase: menD (Cp4202_0296).
Step 3: 2-Succinyl-5-enolpyruvyl-6-hydroxy-3-cyclohexene-1-carboxylate => (1R,6R)-6-Hydroxy-2-succinylcyclohexa-2,4-diene-1-carboxylate. Reaction R08166. No gene is listed for this step.
Step 4: (1R,6R)-6-Hydroxy-2-succinylcyclohexa-2,4-diene-1-carboxylate => 2-Succinylbenzoate. 2-Succinylbenzoate + H2O <=> (1R,6R)-6-Hydroxy-2-succinylcyclohexa-2,4-diene-1-carboxylate (R04031, EC 4.2.1.113). Catalysed by o-succinylbenzoate synthase: menC (Cp4202_0295).
Step 5: 2-Succinylbenzoate => 2-Succinylbenzoyl-CoA. ATP + 2-Succinylbenzoate + CoA <=> AMP + Diphosphate + 2-Succinylbenzoyl-CoA (R04030, EC 6.2.1.26). Catalysed by o-succinylbenzoate---CoA ligase: menE (Cp4202_0292).
Step 6: 2-Succinylbenzoyl-CoA <=> 1,4-Dihydroxy-2-naphthoyl-CoA. 2-Succinylbenzoyl-CoA <=> 1,4-Dihydroxy-2-naphthoyl-CoA + H2O (R07263, EC 4.1.3.36). Catalysed by naphthoate synthase: menB (Cp4202_0293).
Step 7: 1,4-Dihydroxy-2-naphthoyl-CoA => 1,4-Dihydroxy-2-naphthoate. Reaction R07262. No gene is listed for this step.
Step 8: 1,4-Dihydroxy-2-naphthoate + all-trans-Polyprenyl diphosphate => Demethylmenaquinol. all-trans-Polyprenyl diphosphate + 1,4-Dihydroxy-2-naphthoate <=> Demethylmenaquinol + Diphosphate + CO2 (R10757, EC 2.5.1.74). Catalysed by 1,4-dihydroxy-2-naphthoate polyprenyltransferase: menA (Cp4202_0291).
Step 9: Demethylmenaquinol => Menaquinol. Demethylmenaquinol + S-Adenosyl-L-methionine <=> Menaquinol + S-Adenosyl-L-homocysteine (R09736, EC 2.1.1.163). Catalysed by demethylmenaquinone methyltransferase / 2-methoxy-6-polyprenyl-1,4-benzoquinol methylase: ubiE (Cp4202_0299).

Further reactions
- 2-Methoxy-6-all-trans-polyprenyl-1,4-benzoquinol => 5-Methoxy-2-methyl-3-(all-trans-polyprenyl)benzene-1,4-diol. S-Adenosyl-L-methionine + 2-Methoxy-6-all-trans-polyprenyl-1,4-benzoquinol <=> S-Adenosyl-L-homocysteine + 5-Methoxy-2-methyl-3-(all-trans-polyprenyl)benzene-1,4-diol (R09737, EC 2.1.1.201). Catalysed by demethylmenaquinone methyltransferase / 2-methoxy-6-polyprenyl-1,4-benzoquinol methylase: ubiE.
- 2-Polyprenyl-6-methoxy-1,4-benzoquinone + S-Adenosyl-L-methionine <=> 2-Polyprenyl-3-methyl-6-methoxy-1,4-benzoquinone + S-Adenosyl-L-homocysteine (R08774). Catalysed by demethylmenaquinone methyltransferase / 2-methoxy-6-polyprenyl-1,4-benzoquinol methylase: ubiE.
